Bacteroides sp. 3_2_5 (cgj-tang/MAMBO_MCMC_run): Oxidative Phosphorylation
Organism: Bacteroides sp.
11 reactions and 9 genes.
The model file names no subsystems; reactions are grouped by the subsystem or pathway that their identifiers have in BiGG, VMH, KEGG or MetaCyc, so a group may be only a fragment of its pathway.

- ATP [cytosol] + calcium(2+) [extracellular] + H2O [cytosol] -> ADP [cytosol] + calcium(2+) [cytosol] + H+ [cytosol] + phosphate [cytosol]. calcium transport via ABC system (EC 3.6.3, 3.6.3.8), no gene assigned.
- 2 H+ [cytosol] + 0.5 O2 [cytosol] + Ubiquinol-8 [cytosol] -> H2O [cytosol] + 2 H+ [extracellular] + Ubiquinone-8 [cytosol]. cytochrome oxidase bd (ubiquinol-8: 2 protons) (EC 1.10.3.14), encoded by 0000000.0.peg.1154 or (0000000.0.peg.3738 and 0000000.0.peg.3739).
- Hydrogen [cytosol] + 2 H+ [cytosol] + Ubiquinone-8 [cytosol] -> 2 H+ [extracellular] + Ubiquinol-8 [cytosol]. hydrogenase (ubiquinone-8: 2 protons) (EC 1.12.99.6), encoded by 0000000.0.peg.3738.
- (R)-lactate + Ubiquinone-8 -> pyruvate + Ubiquinol-8 in the cytosol. D-lactate dehydrogenase (EC 1.1.2.4), encoded by 0000000.0.peg.234.
- H2O + pyruvate + Ubiquinone-8 -> acetate + CO2 + Ubiquinol-8 in the cytosol. pyruvate oxidase (EC 1.2.2.2), encoded by 0000000.0.peg.2112.
- H+ + Menaquinone 8 + NADH -> Menaquinol 8 + NAD+ in the cytosol. NADH dehydrogenase (menaquinone-8 & 0 protons) (EC 1.6.5.3), encoded by 0000000.0.peg.101 or 0000000.0.peg.596.
- H+ + NADH + Ubiquinone-8 -> NAD+ + Ubiquinol-8 in the cytosol. NADH dehydrogenase (ubiquinone-8 ) (EC 1.6.5.3), encoded by 0000000.0.peg.101 or 0000000.0.peg.596.
- 2-Demethylmenaquinone 8 + H+ + NADH -> 2-Demethylmenaquinol 8 + NAD+ in the cytosol. NADH dehydrogenase (demethylmenaquinone-8 & 0 protons) (EC 1.6.5.3), encoded by 0000000.0.peg.101 or 0000000.0.peg.596.
- FADH2 + Ubiquinone-8 <-> FAD + Ubiquinol-8 in the cytosol. succinate dehyrdogenase (EC 1.3.99.1), encoded by 0000000.0.peg.1152 and 0000000.0.peg.1153.
- Fumarate + Ubiquinol-8 -> Ubiquinone-8 + Succinate in the cytosol. fumarate reductase (EC 1.3.99.1), no gene assigned.
- Ubiquinone-8 + Succinate -> Fumarate + Ubiquinol-8 in the cytosol. succinate dehydrogenase (irreversible) (EC 1.3.5.2), encoded by 0000000.0.peg.1152 and 0000000.0.peg.1153.